One subsystem of 44275.5 (emmamglass/PATHGENN), a genome-scale metabolic model of Leptospira interrogans serovar Copenhageni: 8 reactions and 9 genes.
The model file names no subsystems; reactions are grouped by the subsystem or pathway that their identifiers have in BiGG, VMH, KEGG or MetaCyc, so a group may be only a fragment of its pathway.
Gene identifiers with a prefix, such as lic:LIC_10118, appear to be sequence matches in KEGG and can belong to other species.

1. Hydroxymethylpyrimidine Kinase (Phosphorylating), EC 2.7.1.49
   Toxopyrimidine + ATP <-> ADP + H+ + 4-Amino-5-phosphomethyl-2-methylpyrimidine  (cytosol)
   Genes: lic:LIC_10118

2. Hydroxymethylpyrimidine Phosphokinase, EC 2.7.4.7
   4-Amino-5-phosphomethyl-2-methylpyrimidine + ATP <-> 4-Amino-2-methyl-5-diphosphomethylpyrimidine + ADP  (cytosol)
   Genes: lic:LIC_10118

3. Tmp-Ppase, EC 2.5.1.3
   4-Methyl-5--2-phosphoethyl-thiazole + H+ + 4-Amino-2-methyl-5-diphosphomethylpyrimidine <-> PPi + Thiamine phosphate  (cytosol)
   Genes: lic:LIC_11915

4. Rxnqt-4191.D, EC 3.1.3.-, 3.1.3.100, 3.1.3.2
   Thiamine phosphate + H2O -> Thiamin + Phosphate + H+  (cytosol)
   Genes: lic:LIC_13193 or psuu:Psuf_007680 or lic:LIC_10121 or llm:llmg_1854

5. Thiamin Diphosphate Phosphohydrolase, EC 3.6.1.15
   H2O + TPP <-> Phosphate + H+ + Thiamine phosphate  (cytosol)
   Genes: lic:LIC_13193 or psuu:Psuf_007680 or lic:LIC_10121

6. ATP:thiamin-phosphate phosphotransferase, EC 2.7.4.16
   ATP + Thiamine phosphate -> ADP + TPP  (cytosol)
   Genes: lil:LA_3412

7. 1-Deoxy-D-Xylulose-5-Phosphate Synthase, EC 2.2.1.7
   Pyruvate + H+ + Glyceraldehyde3-phosphate -> 1-deoxy-D-xylulose5-phosphate + CO2  (cytosol)
   Genes: lil:LA_3285

8. Hydroxyethylthiazole Kinase, EC 2.7.1.50
   4-Methyl-5--2-hydroxyethyl-thiazole + ATP <-> ADP + H+ + 4-Methyl-5--2-phosphoethyl-thiazole  (cytosol)
   Genes: lic:LIC_10800

Subsystem: Thiamine metabolism